AGORA2 Enterococcus faecalis B4568: Terpenoid backbone biosynthesis
Organism: Enterococcus faecalis B4568
12 reactions and 6 genes.

- Glyceraldehyde 3-phosphate + H+ + Pyruvate → CO2 + 1-deoxy-D-xylulose 5-phosphate in the cytosol. 1-deoxy-D-xylulose 5-phosphate synthase (EC 4.1.3.37), no gene assigned.
- 1-deoxy-D-xylulose 5-phosphate + H+ + NADPH → 2-C-methyl-D-erythritol 4-phosphate + NADP+ in the cytosol. 1-deoxy-D-xylulose reductoisomerase (EC 1.1.1.267), no gene assigned.
- 2-C-methyl-D-erythritol 4-phosphate + CTP + H+ → 4-(cytidine 5-diphospho)-2-C-methyl-D-erythritol + Diphosphate in the cytosol. 2-C-methyl-D-erythritol 4-phosphate cytidylyltransferase (EC 2.7.7.60), encoded by SQK_RS15060.
- 4-(cytidine 5-diphospho)-2-C-methyl-D-erythritol + ATP → 2-phospho-4-(cytidine 5-diphospho)-2-C-methyl-D-erythritol + ADP + H+ in the cytosol. 4-(cytidine 5-diphospho)-2-C-methyl-D-erythritol kinase (EC 2.7.1.148), encoded by SQK_RS04415.
- 2-phospho-4-(cytidine 5-diphospho)-2-C-methyl-D-erythritol → 2-C-methyl-D-erythritol 2,4-cyclodiphosphate + CMP in the cytosol. 2-C-methyl-D-erythritol 2,4-cyclodiphosphate synthase (EC 4.6.1.12), encoded by SQK_RS04370.
- 2-C-methyl-D-erythritol 2,4-cyclodiphosphate + NADH → 1-hydroxy-2-methyl-2-(E)-butenyl 4-diphosphate + H2O + NAD+ in the cytosol. 2C-methyl-D-erythritol 2,4 cyclodiphosphate dehydratase (EC 1.17.7.1), no gene assigned.
- 1-hydroxy-2-methyl-2-(E)-butenyl 4-diphosphate + H+ + NADH → Dimethylallyl diphosphate + H2O + NAD+ in the cytosol. 1-hydroxy-2-methyl-2-(E)-butenyl 4-diphosphate reductase (dmpp) (EC 1.17.1.2), no gene assigned.
- 2-trans,6-trans,10-trans-geranylgeranyl diphosphate(3-) + Isopentenyl diphosphate → all-trans-Pentaprenyl diphosphate + Diphosphate in the cytosol. geranylgeranyltranstransferase (EC 2.5.1.81), encoded by (SQK_RS14480 or SQK_RS20170) or SQK_RS20165.
- Isopentenyl diphosphate + all-trans-Pentaprenyl diphosphate → all-trans-Hexaprenyl diphosphate + Diphosphate in the cytosol. trans-pentaprenyltranstransferase (EC 2.5.1.90), encoded by (SQK_RS20170 or SQK_RS14480) or SQK_RS20165.
- all-trans-Hexaprenyl diphosphate + Isopentenyl diphosphate → all-trans-Heptaprenyl diphosphate + Diphosphate in the cytosol. trans-hexaprenyltranstransferase (EC 2.5.1.30), encoded by SQK_RS20165 and (SQK_RS20170 or SQK_RS14480).
- all-trans-Heptaprenyl diphosphate + Isopentenyl diphosphate → all-trans-Octaprenyl diphosphate + Diphosphate in the cytosol. all-trans-Heptaprenyltransferase (EC 2.5.1.90), no gene assigned.
- Farnesyl diphosphate + 4 Isopentenyl diphosphate → all-trans-Heptaprenyl diphosphate + 4 Diphosphate in the cytosol. prenyl transferase (EC 2.5.1.30), no gene assigned.